A KEGG organism pathway
Organism: Staphylococcus aureus subsp. aureus SA40 (CA-MRSA) (Prokaryotes > Bacteria > Bacilli > Staphylococcus)
Projected from a reference pathway through KEGG orthologs, so not all of it need apply to this organism.

Genes:
- SA40_0442: putative transcription-repair coupling factor [K03723; EC 5.6.2.4]
- uvrA (SA40_0698): excinuclease ABC subunit A [K03701]
- uvrB (SA40_0697): excinuclease ABC subunit B [K03702]
- uvrC (SA40_1017): putative excinuclease ABC subunit C [K03703]
- pcrA (SA40_1746): ATP-dependent DNA helicase [K03657; EC 5.6.2.4]
- polA (SA40_1551): DNA polymerase I [K02335; EC 2.7.7.7]
- lig (SA40_1745): DNA ligase [K01972; EC 6.5.1.2]

This pathway is Nucleotide excision repair - Staphylococcus aureus subsp. aureus SA40 (CA-MRSA).
KEGG pathway saus03420
Class: Genetic Information Processing > Replication and repair
